Pathway: Aminoacyl-tRNA biosynthesis - Salmonella enterica subsp. enterica serovar Enteritidis EC20090531
KEGG pathway senq00970
Organism: Salmonella enterica subsp. enterica serovar Enteritidis EC20090531 (Prokaryotes > Bacteria > Enterobacteria > Salmonella)
Genes are placed on KEGG's reference pathway by orthology. The organism may not use every step.
Class: Genetic Information Processing > Translation

## Reactions
L-Tyrosine => L-Tyrosyl-tRNA(Tyr). ATP + L-Tyrosine + tRNA(Tyr) <=> AMP + Diphosphate + L-Tyrosyl-tRNA(Tyr) (R02918, EC 6.1.1.1). Catalysed by tyrosyl-tRNA synthetase: AU40_09260.
L-Alanine => L-Alanyl-tRNA. ATP + L-Alanine + tRNA(Ala) <=> AMP + Diphosphate + L-Alanyl-tRNA (R03038, EC 6.1.1.7). Catalysed by alanyl-tRNA synthetase: AU40_15280.
L-Arginine => L-Arginyl-tRNA(Arg). ATP + L-Arginine + tRNA(Arg) <=> AMP + Diphosphate + L-Arginyl-tRNA(Arg) (R03646, EC 6.1.1.19). Catalysed by arginyl-tRNA synthetase: AU40_06370.
L-Asparagine => L-Asparaginyl-tRNA(Asn). ATP + L-Asparagine + tRNA(Asn) <=> AMP + Diphosphate + L-Asparaginyl-tRNA(Asn) (R03648, EC 6.1.1.22). Catalysed by asparaginyl-tRNA synthetase: AU40_05230.
L-Cysteine => L-Cysteinyl-tRNA(Cys). ATP + L-Cysteine + tRNA(Cys) <=> AMP + Diphosphate + L-Cysteinyl-tRNA(Cys) (R03650, EC 6.1.1.16). Catalysed by cysteinyl-tRNA synthetase: cysS (AU40_02900).
L-Glutamine => Glutaminyl-tRNA. ATP + L-Glutamine + tRNA(Gln) <=> AMP + Diphosphate + Glutaminyl-tRNA (R03652, EC 6.1.1.18). Catalysed by glutaminyl-tRNA synthetase: AU40_03700.
Glycine => Glycyl-tRNA(Gly). ATP + Glycine + tRNA(Gly) <=> AMP + Diphosphate + Glycyl-tRNA(Gly) (R03654, EC 6.1.1.14). Catalysed by glycyl-tRNA synthetase alpha chain: AU40_20005; glycyl-tRNA synthetase beta chain: glyS (AU40_20000).
L-Histidine => L-Histidyl-tRNA(His). ATP + L-Histidine + tRNA(His) <=> AMP + Diphosphate + L-Histidyl-tRNA(His) (R03655, EC 6.1.1.21). Catalysed by histidyl-tRNA synthetase: hisS (AU40_14245).
L-Isoleucine => L-Isoleucyl-tRNA(Ile). ATP + L-Isoleucine + tRNA(Ile) <=> AMP + Diphosphate + L-Isoleucyl-tRNA(Ile) (R03656, EC 6.1.1.5). Catalysed by isoleucyl-tRNA synthetase: ileS (AU40_00250).
L-Leucine => L-Leucyl-tRNA. ATP + L-Leucine + tRNA(Leu) <=> AMP + Diphosphate + L-Leucyl-tRNA (R03657, EC 6.1.1.4). Catalysed by leucyl-tRNA synthetase: leuS (AU40_03480).
L-Lysine => L-Lysyl-tRNA. ATP + L-Lysine + tRNA(Lys) <=> AMP + Diphosphate + L-Lysyl-tRNA (R03658, EC 6.1.1.6). Catalysed by lysyl-tRNA synthetase, class II: lysS (AU40_16490).
L-Methionine => L-Methionyl-tRNA. ATP + L-Methionine + tRNA(Met) <=> AMP + Diphosphate + L-Methionyl-tRNA (R03659, EC 6.1.1.10). Catalysed by methionyl-tRNA synthetase: metG (AU40_12150).
L-Methionyl-tRNA + 10-Formyltetrahydrofolate <=> Tetrahydrofolate + N-Formylmethionyl-tRNA (R03940, EC 2.1.2.9). Catalysed by methionyl-tRNA formyltransferase: fmt (AU40_18615).
L-Phenylalanine => L-Phenylalanyl-tRNA(Phe). ATP + L-Phenylalanine + tRNA(Phe) <=> AMP + Diphosphate + L-Phenylalanyl-tRNA(Phe) (R03660, EC 6.1.1.20). Catalysed by phenylalanyl-tRNA synthetase alpha chain: AU40_09865; phenylalanyl-tRNA synthetase beta chain: pheT (AU40_09860).
L-Proline => L-Prolyl-tRNA(Pro). ATP + L-Proline + tRNA(Pro) <=> AMP + Diphosphate + L-Prolyl-tRNA(Pro) (R03661, EC 6.1.1.15). Catalysed by prolyl-tRNA synthetase: AU40_01400.
L-Serine => L-Seryl-tRNA(Ser). ATP + L-Serine + tRNA(Ser) <=> AMP + Diphosphate + L-Seryl-tRNA(Ser) (R03662, EC 6.1.1.11). Catalysed by seryl-tRNA synthetase: AU40_05005.
L-Threonine => L-Threonyl-tRNA(Thr). ATP + L-Threonine + tRNA(Thr) <=> AMP + Diphosphate + L-Threonyl-tRNA(Thr) (R03663, EC 6.1.1.3). Catalysed by threonyl-tRNA synthetase: thrS (AU40_09890).
L-Tryptophan => L-Tryptophanyl-tRNA(Trp). ATP + L-Tryptophan + tRNA(Trp) <=> AMP + Diphosphate + L-Tryptophanyl-tRNA(Trp) (R03664, EC 6.1.1.2). Catalysed by tryptophanyl-tRNA synthetase: AU40_19020, AU40_24645.
L-Valine => L-Valyl-tRNA(Val). ATP + L-Valine + tRNA(Val) <=> AMP + Diphosphate + L-Valyl-tRNA(Val) (R03665, EC 6.1.1.9). Catalysed by valyl-tRNA synthetase: AU40_24380.
L-Aspartate => L-Aspartyl-tRNA(Asp). tRNA(Asp) + L-Aspartate + ATP <=> L-Aspartyl-tRNA(Asp) + Diphosphate + AMP (R05577, EC 6.1.1.12). Catalysed by aspartyl-tRNA synthetase: AU40_06415.
L-Glutamate => L-Glutamyl-tRNA(Glu). tRNA(Glu) + L-Glutamate + ATP <=> L-Glutamyl-tRNA(Glu) + Diphosphate + AMP (R05578, EC 6.1.1.17). Catalysed by glutamyl-tRNA synthetase: gltX (AU40_13625).
L-Serine => L-Seryl-tRNA(Sec). ATP + L-Serine + tRNA(Sec) <=> AMP + Diphosphate + L-Seryl-tRNA(Sec) (R08218, EC 6.1.1.11). Catalysed by seryl-tRNA synthetase: AU40_05005.
L-Seryl-tRNA(Sec) => L-Selenocysteinyl-tRNA(Sec). L-Seryl-tRNA(Sec) + Selenophosphoric acid <=> L-Selenocysteinyl-tRNA(Sec) + Orthophosphate (R08219, EC 2.9.1.1). Catalysed by L-seryl-tRNA(Ser) seleniumtransferase: AU40_20160, AU40_24215.

## Other genes on the map
AU40_01450: tRNA-Ala [K14218]
AU40_13605: tRNA-Ala [K14218]
AU40_13610: tRNA-Ala [K14218]
AU40_22675: tRNA-Ala [K14218]
AU40_26670: tRNA-Ala [K14218]
AU40_02980: tRNA-Arg [K14219]
AU40_10350: tRNA-Arg [K14219]
AU40_10425: tRNA-Arg [K14219]
AU40_13465: tRNA-Arg [K14219]
AU40_15235: tRNA-Arg [K14219]
AU40_15240: tRNA-Arg [K14219]
AU40_15245: tRNA-Arg [K14219]
AU40_21505: tRNA-Arg [K14219]
AU40_11135: tRNA-Asn [K14220]
AU40_11150: tRNA-Asn [K14220]
AU40_11400: tRNA-Asn [K14220]
AU40_11410: tRNA-Asn [K14220]
AU40_01470: tRNA-Asp [K14221]
AU40_01525: tRNA-Asp [K14221]
AU40_21320: tRNA-Asp [K14221]
AU40_06185: tRNA-Cys [K14222]
AU40_03620: tRNA-Gln [K14223]
AU40_03625: tRNA-Gln [K14223]
AU40_03635: tRNA-Gln [K14223]
AU40_03640: tRNA-Gln [K14223]
AU40_14725: tRNA-Glu [K14224]
AU40_18560: tRNA-Glu [K14224]
AU40_22930: tRNA-Glu [K14224]
AU40_26645: tRNA-Glu [K14224]
AU40_06180: tRNA-Gly [K14225]
AU40_16475: tRNA-Gly [K14225]
AU40_22730: tRNA-Gly [K14225]
AU40_23820: tRNA-Gly [K14225]
AU40_23825: tRNA-Gly [K14225]
AU40_23830: tRNA-Gly [K14225]
AU40_21510: tRNA-His [K14226]
AU40_01445: tRNA-Ile [K14227]
AU40_22670: tRNA-Ile [K14227]
AU40_26665: tRNA-Ile [K14227]
AU40_03645: tRNA-Leu [K14228]
AU40_06190: tRNA-Leu [K14228]
AU40_17935: tRNA-Leu [K14228]
AU40_21515: tRNA-Leu [K14228]
AU40_24445: tRNA-Leu [K14228]
AU40_24910: tRNA-Leu [K14228]
AU40_24915: tRNA-Leu [K14228]
AU40_24920: tRNA-Leu [K14228]
AU40_04025: tRNA-Lys [K14229]
AU40_04035: tRNA-Lys [K14229]
AU40_04040: tRNA-Lys [K14229]
AU40_04045: tRNA-Lys [K14229]
AU40_13650: tRNA-Lys [K14229]
AU40_03630: tRNA-Met [K14230]
AU40_03650: tRNA-Met [K14230]
AU40_16200: tRNA-Met [K14230]
AU40_16205: tRNA-Met [K14230]
AU40_17525: tRNA-Met [K14230]
AU40_17920: tRNA-Met [K14230]
AU40_16960: tRNA-Phe [K14231]
AU40_23635: tRNA-Phe [K14231]
AU40_12590: tRNA-Pro [K14232]
AU40_19875: tRNA-Pro [K14232]
AU40_21520: tRNA-Pro [K14232]
AU40_04925: tRNA-Ser [K14233]
AU40_05510: tRNA-Ser [K14233]
AU40_11100: tRNA-Ser [K14233]
AU40_15255: tRNA-Ser [K14233]
AU40_26400: tRNA-Ser [K14233]
AU40_01755: tRNA-Thr [K14234]
AU40_18540: tRNA-Thr [K14234]
AU40_22715: tRNA-Thr [K14234]
AU40_22735: tRNA-Thr [K14234]
AU40_21325: tRNA-Trp [K14235]
AU40_07415: tRNA-Tyr [K14236]
AU40_07425: tRNA-Tyr [K14236]
AU40_22720: tRNA-Tyr [K14236]
AU40_04030: tRNA-Val [K14237]
AU40_09400: tRNA-Val [K14237]
AU40_09405: tRNA-Val [K14237]
AU40_13635: tRNA-Val [K14237]
AU40_13640: tRNA-Val [K14237]
AU40_13645: tRNA-Val [K14237]
AU40_20535: tRNA-Sec [K14238]
